Organism: Escherichia coli
Category: Metabolic

Description:
Phospholipids are membrane components in E. coli. The major phospholipids of E. coli are phosphatidylethanolamine, phosphatidylglycerol and cardiolipin. All phospholipids contain sn-glycerol-3-phosphate esterified with fatty acids at the sn-1 and sn-2 positions. The reaction starts from a glycerone phosphate (dihydroxyacetone phosphate) produced in glycolysis. The glycerone phosphate is transformed to a sn-glycerol 3-phosphate (glycerol 3 phosphate) by NADPH driven glycerol-3-phosphate dehydrogenase. Sn-glycerol 3-phosphate is transformed to a 1-acyl-sn-glycerol 3-phosphate(1-oleyl-2-lyso-phosphatidate , 1-palmitoylglycerol 3-phosphate , 1-stearoyl-sn-glycerol 3-phosphate). This can be achieve by a sn-glycerol-3-phosphate 1-0-acyltransferase that interacts either with a long-chain acyl-CoA or with an acyl-[acp]. The 1-acyl-sn-glycerol 3-phosphate is transformed into a 1,2-diacyl-sn-glycerol 3-phosphate through a 1-acylglycerol-3-phosphate O-acyltransferase. This compound is then converted into a CPD-diacylglycerol through a CTP (phosphatidate cytididyltransferase. CPD-diacylglycerol can be transformed either to a L-1-phosphatidylserine or a L-1-phosphatidylglycerol-phosphate through a phosphatidylserine synthase or a phosphatidylglycerophosphate synthase respectively. The L-1-phosphatidylserine transforms into L-1-phosphatidylethanolamine through a phosphatidylserine decarboxylase, o the other hand L-1-phosphatidylglycerol-phosphate gets transformed into a L-1-phosphatidyl-glycerol through a phosphatidylglycerophosphatase. These 2 products combines produce a cardiolipin and a ethanolamine. The L-1 phosphatidyl-glycerol can also interact with cardiolipin synthase resulting in a glycerol and a cardiolipin.

References:
PMID 26443744

Pathway: Phospholipid Biosynthesis CL(14:1(9Z)/15:1(11Z)/15:1(11Z)/24:0) (PW760090)